Clostridium difficile 630 (csbl/Jenior_CdifficileGENRE_2021): Purine metabolism
Organism: Clostridioides difficile 630
7 reactions and 6 genes.
The model file names no subsystems; reactions are grouped by the subsystem or pathway that their identifiers have in BiGG, VMH, KEGG or MetaCyc, so a group may be only a fragment of its pathway.

1. ATP:AMP phosphotransferase (rxn00097_c), EC 2.7.4.3
   ATP + AMP + H+ -> 2 ADP  (cytosol)
   Genes: 272563.8.peg.105

2. 2'-Deoxyguanosine 5'-triphosphate:oxydized-thioredoxin 2'-oxidoreductase (rxn05234_c), EC 1.17.4.2
   GTP + trdrd -> H2O + dGTP + trdox  (cytosol)
   Genes: 272563.8.peg.123

3. Adenosine:phosphate alpha-D-ribosyltransferase (rxn01138_c), EC 2.4.2.1
   Phosphate + Adenosine <-> Adenine + Ribose 1-phosphate  (cytosol)
   Genes: 272563.8.peg.1283

4. Adenine aminohydrolase (rxn00926_c), EC 3.5.4.2
   H2O + H+ + Adenine <-> NH3 + HYXN  (cytosol)
   Genes: 272563.8.peg.1910 or 272563.8.peg.1912

5. Xanthosine:orthophosphate ribosyltransferase (rxn01649_c), EC 2.4.2.-, 2.4.2.1
   Phosphate + Xanthosine <-> XAN + Ribose 1-phosphate  (cytosol)
   Genes: 272563.8.peg.1283

6. ATP:adenosine 5'-phosphotransferase (rxn00134_c), EC 2.7.1.20, 2.7.1.74
   ATP + Adenosine -> ADP + AMP + H+  (cytosol)
   Genes: 272563.8.peg.1186

7. 2'-Deoxyadenosine 5'-triphosphate:oxydized-thioredoxin 2'-oxidoreductase (rxn05232_c), EC 1.17.4.2
   ATP + trdrd -> H2O + dATP + trdox  (cytosol)
   Genes: 272563.8.peg.123